AGORA2 Lactobacillus jensenii 115 3 CHN: Miscellaneous
Organism: Lactobacillus jensenii 115 3 CHN
11 reactions and 12 genes.
Reactions are grouped by the subsystem they have in other AGORA2 strains.

1. Amide hydrolase (AMDH)
   Amide + Water <-> R total + Ammonium  (cytoplasm)
   Genes: HMPREF0974_RS05735

2. D-Glyceraldehyde 3-phosphate phosphatase (GLYALDPP)
   L-arginine + Glyceraldehyde 3-phosphate <-> proton + L-N2-(2-Carboxyethyl)arginine + hydrogenphosphate  (cytoplasm)
   Genes: HMPREF0974_RS04995 or WP_006585912.1

3. Carboxylic Acid Dissociation (H2CO3D), EC 4.2.1.1
   Carbon dioxide + Water <-> proton + Bicarbonate  (cytoplasm)

4. Peptidylproline Cis-Trans-Isomerase (HMR_9492), EC 5.2.1.8
   Peptidylproline-(Omega=0) <-> Peptidylproline-(Omega=180)  (cytoplasm)
   Genes: WP_006587686.1 or WP_034530348.1

5. alcohol:NAD+ oxidoreductase (OHNADOR)
   2-Hydroxymethylnaphthalene + Nicotinamide adenine dinucleotide <-> 2-Naphthaldehyde + proton + Nicotinamide adenine dinucleotide - reduced  (cytoplasm)
   Genes: HMPREF0974_RS03895

6. alcohol:NAD+ oxidoreductase (OHOR)
   1-Hydroxymethylnaphthalene + Nicotinamide adenine dinucleotide <-> 1-Naphthaldehyde + proton + Nicotinamide adenine dinucleotide - reduced  (cytoplasm)
   Genes: HMPREF0974_RS03895

7. primary_alcohol:NAD+ oxidoreductase (POHNADOR)
   Primary alcohol + Nicotinamide adenine dinucleotide <-> Aldehyde + proton + Nicotinamide adenine dinucleotide - reduced  (cytoplasm)
   Genes: HMPREF0974_RS03895

8. [Acetyl-CoA carboxylase] phosphate phosphohydrolase (PPH)
   [Acetyl-CoA carboxylase] phosphate + Water <-> [Acetyl-CoA carboxylase] + proton + hydrogenphosphate  (cytoplasm)
   Genes: WP_006585988.1 or WP_006586223.1 or WP_006585972.1 or WP_006586966.1

9. Secondary_alcohol:NAD+ oxidoreductase (SOHOR)
   Secondary alcohol + Nicotinamide adenine dinucleotide <-> proton + Ketone + Nicotinamide adenine dinucleotide - reduced  (cytoplasm)
   Genes: HMPREF0974_RS03895

10. CTP:D-Tagatose 6-Phosphate 1-Phosphotransferase (r0610)
   D-tagatofuranose 6-phosphate(2-) + CTP <-> D-tagatofuranose 1,6-bisphosphate(4-) + CDP + proton  (cytoplasm)
   Genes: HMPREF0974_RS05895 or HMPREF0974_RS05890

11. ITP:D-Tagatose 6-Phosphate 1-Phosphotransferase (r0611)
   D-tagatofuranose 6-phosphate(2-) + ITP(3-) <-> D-tagatofuranose 1,6-bisphosphate(4-) + proton + IDP(3-)  (cytoplasm)
   Genes: HMPREF0974_RS05895 or HMPREF0974_RS05890

Genes: HMPREF0974_RS05735, HMPREF0974_RS04995, WP_006585912.1, WP_006587686.1, WP_034530348.1, HMPREF0974_RS03895, WP_006585988.1, WP_006586223.1, WP_006585972.1, WP_006586966.1, HMPREF0974_RS05895, HMPREF0974_RS05890